De Novo Triacylglycerol Biosynthesis TG(20:3(5Z,8Z,11Z)/22:1(13Z)/20:2(11Z,14Z)) (SMP0034928, PW035830)

Organism: Homo sapiens
Category: Metabolic

Description
A triglyceride (TG, triacylglycerol, TAG, or triacylglyceride) is an ester derived from glycerol and three fatty acids. Triglycerides are the main constituents of body fat in humans and other animals, as well as vegetable fat. They are also present in the blood to enable the bidirectional transference of adipose fat and blood glucose from the liver, and are a major component of human skin oils. (Wikipedia) De novo biosynthesis of triglycerides is also known as the phosphatidic acid pathway, and it is mainly associated with the liver and adipose tissue. All membrane-localized enzymes are coloured dark green in the image. First, dihydroxyacetone phosphate (or glycerone phosphate) from glycolysis is used by the cytosolic enzyme glycerol-3-phosphate dehydrogenase [NAD(+)] to synthesize sn-glycerol 3-phosphate. Second, the mitochondrial outer membrane enzyme glycerol-3-phosphate acyltransferase esterifies an acyl-group to the sn-1 position of sn-glycerol 3-phosphate to form 1-acyl-sn-glycerol 3-phosphate (lysophosphatidic acid or LPA). The next three steps are localized to the endoplasmic reticulum membrane. The enzyme 1-acyl-sn-glycerol-3-phosphate acyltransferase converts LPA into phosphatidic acid (1,2-diacyl-sn-glycerol 3-phosphate) by esterifying an acyl-group to the sn-2 position of the glycerol backbone. Next, magnesium-dependent phosphatidate phosphatase catalyzes the conversion of phosphatidic acid into diacylglycerol. Last, the enzyme diacylglycerol O-acyltransferase synthesizes triacylglycerol from diacylglycerol and a fatty acyl-CoA.

Steps
1. NADH + Dihydroxyacetone phosphate + Hydrogen Ion => NAD + Glycerol 3-phosphate; catalysed by Glycerol-3-phosphate dehydrogenase [NAD(+)], cytoplasmic (GPD1)
2. Meadoyl-CoA + Glycerol 3-phosphate => Coenzyme A + LPA(20:3(5Z,8Z,11Z)/0:0); catalysed by Glycerol-3-phosphate acyltransferase 1, mitochondrial (GPAM)
3. LPA(20:3(5Z,8Z,11Z)/0:0) + Erucoyl-CoA => Coenzyme A + PA(20:3(5Z,8Z,11Z)/22:1(13Z)); catalysed by 1-acyl-sn-glycerol-3-phosphate acyltransferase alpha (AGPAT1)
4. Water + PA(20:3(5Z,8Z,11Z)/22:1(13Z)) => Phosphate + DG(20:3(5Z,8Z,11Z)/22:1(13Z)/0:0); catalysed by Phosphatidate phosphatase LPIN1 (LPIN1)
5. Eicosadienoyl-CoA + DG(20:3(5Z,8Z,11Z)/22:1(13Z)/0:0) => Coenzyme A + TG(20:3(5Z,8Z,11Z)/22:1(13Z)/20:2(11Z,14Z)); catalysed by Diacylglycerol O-acyltransferase 1 (DGAT1)

Linked pathways
Glycolysis via Dihydroxyacetone phosphate

Proteins
Glycerol-3-phosphate acyltransferase 1, mitochondrial (GPAM, Q9HCL2); Glycerol-3-phosphate dehydrogenase [NAD(+)], cytoplasmic (GPD1, P21695); 1-acyl-sn-glycerol-3-phosphate acyltransferase alpha (AGPAT1, Q99943); Diacylglycerol O-acyltransferase 1 (DGAT1, O75907); Phosphatidate phosphatase LPIN1 (LPIN1, Q14693)

Metabolites
Coenzyme A; DG(20:3(5Z,8Z,11Z)/22:1(13Z)/0:0); Dihydroxyacetone phosphate; Eicosadienoyl-CoA; Erucoyl-CoA; Glycerol 3-phosphate; Hydrogen Ion; LPA(20:3(5Z,8Z,11Z)/0:0); Meadoyl-CoA; NAD; NADH; PA(20:3(5Z,8Z,11Z)/22:1(13Z)); Phosphate; TG(20:3(5Z,8Z,11Z)/22:1(13Z)/20:2(11Z,14Z)); Water

References
PMID 18238778, PMID 21873652, PMID 16214399, PMID 8944226, PMID 24549054, PMID 7772607, PMID 14702039, PMID 17974005